L-citrulline degradation in an organism or community that the file does not name
Subsystem of bin_003 (David-Lee86/min-com-choc), a genome-scale metabolic model of an organism or community that the file does not name. It holds 3 reactions and 1 gene.

1. cyanase (RXN0-5222)
   carbamate + 2 H+ → CO2 + ammonium  (cytosol)

2. ATP:carbamate phosphotransferase (RXN-14196)
   carbamate + ATP ⇌ carbamoyl phosphate + ADP  (cytosol)

3. Carbamoyl-phosphate:L-ornithine carbamoyltransferase (ORNCARBAMTRANSFER-RXN)
   L-ornithine + carbamoyl phosphate ⇌ H+ + L-citrulline + phosphate  (cytosol)
   Genes: bin_003_contig5_88343_89350_+